One subsystem of 762966.3 (emmamglass/ProbioticsAndWomensHealth), a genome-scale metabolic model of Parasutterella excrementihominis YIT 11859: 39 reactions and 39 genes.
The model file names no subsystems; reactions are grouped by the subsystem or pathway that their identifiers have in BiGG, VMH, KEGG or MetaCyc, so a group may be only a fragment of its pathway.
Identifiers like bbay:A4V04_06110 are KEGG genes, often of other species, which seem to stand in for this genome's matching genes.

reaction | equation | compartment | EC | gene rule | PMID
5-Methylcytosine aminohydrolase | 5-Methylcytosine + H2O + H+ <-> Thymine + NH3 | cytosol | 3.5.4.1 | bbay:A4V04_06110 or loki:Lokiarch_40350 | -
Cytosine aminohydrolase | Cytosine + H2O + H+ -> Uracil + NH3 | cytosol | 3.5.4.1 | bbay:A4V04_06110 or loki:Lokiarch_40350 | -
UMP diphosphorylase | Uracil + PRPP -> PPi + H+ + UMP | cytosol | 2.4.2.9 | bbay:A4V04_07760 | -
Rxnqt-4150 | UMP + H2O -> Phosphate + Uridine | cytosol | 3.1.3.5 | bbay:A4V04_00215 or dfi:AXF13_05710 | -
Cytidine Deaminase | Cytidine + H2O + H+ <-> Uridine + NH3 | cytosol | 3.5.4.5 | dau:Daud_2046 | -
Ump Kinase | ATP + H+ + UMP <-> ADP + UDP | cytosol | 2.7.4.14, 2.7.4.22, 2.7.4.4 | bbay:A4V04_01500 or bbay:A4V04_05880 | -
OPRT | Orotidylic acid + PPi + H+ <-> PRPP + Orotate | cytosol | 2.4.2.10 | bbay:A4V04_09855 or bbay:A4V04_06105 | -
(S)-dihydroorotate:quinone oxidoreductase | S-Dihydroorotate + Chinone <-> Orotate + Quinol | cytosol | 1.3.5.2 | bbay:A4V04_04025 | -
(S)-Dihydroorotate:Nad+ Oxidoreductase | NAD + S-Dihydroorotate <-> NADH + H+ + Orotate | cytosol | 1.3.1.14, 1.3.3.2 | tpe:Tpen_1161 | -
ATP:UDP phosphotransferase | ATP + UDP <-> UTP + ADP | cytosol | 2.7.4.6 | bbay:A4V04_00245 | -
CTP synthase | H2O + ATP + L-Glutamine + UTP -> ADP + Phosphate + L-Glutamate + CTP + 2 H+ | cytosol | 6.3.4.2 | bbay:A4V04_03185 | -
ATP:CDP phosphotransferase | ATP + CDP <-> ADP + CTP | cytosol | 2.7.4.6 | bbay:A4V04_00245 | -
Utp:Ammonia Ligase (Adp-Forming) | ATP + NH3 + UTP -> ADP + Phosphate + CTP + 2 H+ | cytosol | 6.3.4.2 | bbay:A4V04_03185 | -
Atp:2'-Deoxy-5-Hydroxymethylcytidine-5'-Diphosphate Phosphotransferase | 2'-Deoxy-5-hydroxymethylcytidine-5'-diphosphate + ATP <-> 2'-Deoxy-5-hydroxymethylcytidine-5'-triphosphate + ADP | cytosol | 2.7.4.6 | bbay:A4V04_00245 | -
5'-Nucleotidase (Dcmp) | dCMP + H2O -> Phosphate + Deoxycytidine | cytosol | 3.1.3.-, 3.1.3.5 | bbay:A4V04_00215 or dfi:AXF13_05710 | -
Deoxycytidine aminohydrolase | Deoxycytidine + H2O + H+ <-> Deoxyuridine + NH3 | cytosol | 3.5.4.14, 3.5.4.5 | dau:Daud_2046 | -
ATP:deoxyuridine 5'-phosphotransferase | ATP + Deoxyuridine <-> ADP + H+ + dUMP | cytosol | 2.7.1.21 | - | -
5'-Nucleotidase (Dump) | dUMP + H2O -> Phosphate + Deoxyuridine | cytosol | 3.1.3.5 | bbay:A4V04_00215 or dfi:AXF13_05710 | -
Dcmp Aminohydrolase | H2O + H+ + dCMP <-> NH3 + dUMP | cytosol | 3.5.4.12 | bbay:A4V04_04420 | -
5,10-Methylenetetrahydrofolate:dUMP C-methyltransferase | 5-10-Methylenetetrahydrofolate + dUMP -> dTMP + Dihydrofolate | cytosol | 2.1.1.45 | lis:LIL_12920 or sutt:SUTMEG_18590 | -
5'-nucleotidase (dTMP) | dTMP + H2O -> Thymidine + Phosphate | cytosol | 3.1.3.35, 3.1.3.5 | bbay:A4V04_00215 or dfi:AXF13_05710 | -
Thymidylate Kinase | ATP + H+ + dTMP <-> ADP + dTDP | cytosol | 2.7.4.12, 2.7.4.13, 2.7.4.9 | bbay:A4V04_05160 | -
Dtdp Phosphotransferase | dTDP + ATP <-> TTP + ADP | cytosol | 2.7.4.6 | bbay:A4V04_00245 | -
ATP:dUMP phosphotransferase | ATP + H+ + dUMP <-> ADP + dUDP | cytosol | 2.7.4.4, 2.7.4.9 | bbay:A4V04_05160 | -
2'-Deoxyuridine 5'-diphosphate:oxidized-thioredoxin | UDP + trdrd <-> dUDP + trdox + H2O | cytosol | 1.17.4.1 | bbay:A4V04_04065 or bbay:A4V04_04070 or sfc:Spiaf_0746 | -
Dudp Phosphotransferase | ATP + dUDP <-> dUTP + ADP | cytosol | 2.7.4.6 | bbay:A4V04_00245 | -
Dutp Pyrophosphatase | H2O + dUTP -> PPi + 2 H+ + dUMP | cytosol | 3.6.1.19, 3.6.1.23 | pmeg:FNZ07_29380 or gct:GC56T3_0826 or bbay:A4V04_05660 | -
2'-Deoxycytidine diphosphate:oxidized-thioredoxin 2'-oxidoreductase | CDP + trdrd <-> dCDP + H2O + trdox | cytosol | 1.17.4.1 | bbay:A4V04_04065 or bbay:A4V04_04070 or sfc:Spiaf_0746 | -
Dcdp Phosphotransferase | ATP + dCDP <-> dCTP + ADP | cytosol | 2.7.4.6 | bbay:A4V04_00245 | -
Cytidylate Kinase | ATP + H+ + dCMP <-> ADP + dCDP | cytosol | 2.7.4.14, 2.7.4.25 | bbay:A4V04_01500 | -
Thioredoxin Reductase (Nadph) | NADPH + H+ + trdox <-> NADP + trdrd | cytosol | 1.6.4.5, 1.8.1.9 | bbay:A4V04_08525 or mche:BB28_13670 or bbay:A4V04_00930 or bprs:CK3_07190 | -
Cytidine-5'-Monophosphate Phosphohydrolase | H2O + CMP -> Phosphate + Cytidine | cytosol | 3.1.3.5, 3.1.3.91 | bbay:A4V04_00215 or dfi:AXF13_05710 | -
CARBPSYN-RXN | H2O + 2 ATP + L-Glutamine + H2CO3 -> 2 ADP + Phosphate + L-Glutamate + 2 H+ + Carbamoylphosphate | cytosol | 6.3.5.5 | haxi:HAALTHF_04080n or bbay:A4V04_06925 or bbay:A4V04_06935 | -
Dihydroorotase | N-Carbamoyl-L-aspartate + H+ <-> H2O + S-Dihydroorotate | cytosol | 3.5.2.3 | bph:Bphy_4546 or dae:Dtox_2354 or emi:Emin_0726 or amt:Amet_4213 | -
Beta-ureidopropionase | 3-Ureidopropanoate + H2O + 2 H+ -> CO2 + NH3 + beta-Alanine | cytosol | 3.5.1.6 | bbay:A4V04_07780 or rbn:RBXJA2T_00395 | -
3-Ureidoisobutyrate amidohydrolase | 3-Ureidoisobutyrate + H2O + 2 H+ -> L-3-Amino-isobutyrate + CO2 + NH3 | cytosol | 3.5.1.6 | bbay:A4V04_07780 or rbn:RBXJA2T_00395 | -
ODCase | H+ + Orotidylic acid -> CO2 + UMP | cytosol | 4.1.1.23 | bbay:A4V04_12040 | -
P1,P4-Bis(5'-Uridyl)-Tetraphosphate Uridylohydrolase | UppppU + H2O -> UTP + H+ + UMP | cytosol | 3.6.1.17 | pls:VT03_05490 | -
Cytidylate Kinase | ATP + CMP + H+ <-> ADP + CDP | cytosol | 2.7.4.14, 2.7.4.25 | bbay:A4V04_01500 | -

Subsystem: Pyrimidine metabolism